One subsystem of AGORA 1.03 Anaerococcus vaginalis ATCC 51170, a genome-scale metabolic model of Anaerococcus vaginalis ATCC 51170: 8 reactions and 2 genes.

1. Cobinamide adenyltransferase, EC 2.5.1.17
   ATP + Cobinamide + H+ <-> Adenosyl cobinamide + triphosphate(5-)  (cytosol)
   Genes: unknown gene

2. Adenosyl cobinamide kinase, EC 2.7.1.156
   Adenosyl cobinamide + ATP -> Adenosyl cobinamide phosphate + ADP + H+  (cytosol)
   Genes: unknown gene

3. Adenosyl cobinamide phosphate guanyltransferase, EC 2.7.7.62
   Adenosyl cobinamide phosphate + GTP + H+ -> Adenosine-GDP-cobinamide + Diphosphate  (cytosol)
   Genes: unknown gene

4. Adenosylcobalamin 5-phosphate synthase, EC 2.7.8.26
   Adenosine-GDP-cobinamide + N1-(alpha-D-ribosyl)-5,6-dimethylbenzimidazole -> Adenosylcobalamin + GMP + H+  (cytosol)
   Genes: unknown gene

5. Cob(II)yrinate a,c-diamide synthase (glutamine-hydrolysing)
   2 ATP + Cobyrinate + 2 L-glutamine + H2O -> 2 ADP + Cob(II)yrinate a,c diamide + 2 L-glutamate(1-) + H+ + Diphosphate  (cytosol)
   Genes: g.2788.peg.47

6. cob(II)yrinic acid a,c-diamide reductase
   2 Cob(II)yrinate a,c diamide + NADH -> 2 Cob(I)yrinate a,c diamide + H+ + NAD+  (cytosol)
   Genes: 655811.4.peg.716

7. cob(I)yrinic acid a,c-diamide adenosyltransferase, EC 2.5.1.17
   ATP + Cob(I)yrinate a,c diamide + H+ -> Adenosyl cobyrinate diamide + triphosphate(5-)  (cytosol)
   Genes: 655811.4.peg.716

8. alpha-ribazole 5-phosphate phosphatase, EC 3.1.3.73
   N1-(5-Phospho-alpha-D-ribosyl)-5,6-dimethylbenzimidazole + H2O -> phosphate + N1-(alpha-D-ribosyl)-5,6-dimethylbenzimidazole  (cytosol)
   Genes: unknown gene

Subsystem: Vitamin B12 metabolism